Xylene degradation in Staphylococcus warneri
Subsystem of 1292.160 (emmamglass/PATHGENN), a genome-scale metabolic model of Staphylococcus warneri. It holds 7 reactions and 4 genes.
The model file names no subsystems; reactions are grouped by the subsystem or pathway that their identifiers have in BiGG, VMH, KEGG or MetaCyc, so a group may be only a fragment of its pathway.
Identifiers like swa:A284_01915 are KEGG genes, often of other species, which seem to stand in for this genome's matching genes.

1. 4-Methylcatechol:oxygen 2,3-oxidoreductase(decyclizing), EC 1.13.11.2
   O2 + 4-Methylcatechol => 2-Hydroxy-5-methyl-cis,cis-muconic semialdehyde + H+  (cytosol)
   Genes: swa:A284_01915 or sdo:SD1155_08130

2. 3-Methylcatechol:oxygen 2,3-oxidoreductase(decyclizing), EC 1.13.11.2
   3-Methylcatechol + O2 => 2-Hydroxy-6-oxo-hept-2,4-dienoate + H+  (cytosol)
   Genes: swa:A284_01915 or sdo:SD1155_08130

3. 2-Hydroxy-5-Methyl-Cis,Cis-Muconate 2-Oxo-5-Methyl-Cis-Muconate Isomerase, EC 5.3.2.-
   2-Hydroxy-5-methyl-cis,cis-muconate <=> 2-Oxo-5-methyl-cis-muconate  (cytosol)
   Genes: sdo:SD1155_08970

4. rxn03603, EC 1.14.12.-
   Toluate + NADPH + O2 + H+ => 4-Methylcyclohexa-3,5-diene-1,2-cis-diol-1-carboxylic acid + NADP  (cytosol)
   Genes: dtm:BJL86_1203

5. rxn03728, EC 1.14.12.-
   o-Toluate + NADH + O2 + H+ => 1,2-Dihydroxy-6-methylcyclohexa-3,5-dienecarboxylate + NAD  (cytosol)
   Genes: dtm:BJL86_1203

6. benzoate 1,2-dioxygenase, EC 1.14.12.-
   NADH + O2 + H+ + Toluate => 4-Methylcyclohexa-3,5-diene-1,2-cis-diol-1-carboxylic acid + NAD  (cytosol)
   Genes: dtm:BJL86_1203

7. benzoate 1,2-dioxygenase, EC 1.14.12.-
   m-toluate + NADH + O2 + H+ => 1,2-Dihydroxy-3-methylcyclohexa-3,5-dienecarboxylate + NAD  (cytosol)
   Genes: dtm:BJL86_1203